Cardiolipin Biosynthesis CL(18:0/22:5(4Z,7Z,10Z,13Z,16Z)/14:0/20:5(5Z,8Z,11Z,14Z,17Z)) (SMP0290768)

Organism: Mus musculus
Category: Metabolite Pathway / Metabolic

Reactions among these elements:
1. Dihydroxyacetone phosphate + NADH => Glycerol 3-phosphate + NAD; enzyme: Glycerol-3-phosphate dehydrogenase [NAD(+)], cytoplasmic (Gpd1)
2. LysoPA(18:0/0:0) + Osbondoyl-CoA => PA(18:0/22:5(4Z,7Z,10Z,13Z,16Z)) + Coenzyme A; enzyme: 1-Acyl-sn-glycerol-3-phosphate acyltransferase epsilon (Agpat5)
3. Cytidine triphosphate + PA(18:0/22:5(4Z,7Z,10Z,13Z,16Z)) => Pyrophosphate + CDP-DG(18:0/22:5(4Z,7Z,10Z,13Z,16Z)); enzyme: Phosphatidate cytidylyltransferase 2 (Cds2)
4. CDP-DG(18:0/22:5(4Z,7Z,10Z,13Z,16Z)) + Glycerol 3-phosphate => PGP(18:0/22:5(4Z,7Z,10Z,13Z,16Z)) + Cytidine monophosphate; enzyme: CDP-diacylglycerol--glycerol-3-phosphate 3-phosphatidyltransferase, mitochondrial (Pgs1)

Proteins:
Glycerol-3-phosphate dehydrogenase [NAD(+)], cytoplasmic (Gpd1, P13707); Glycerol-3-phosphate dehydrogenase [NAD(+)], cytoplasmic (Gpd1, Q5DTS5); 1-Acyl-sn-glycerol-3-phosphate acyltransferase epsilon (Agpat5, Q9D1E8); 1-acyl-sn-glycerol-3-phosphate acyltransferase epsilon (Agpat5, Q8CGN6); Phosphatidate cytidylyltransferase 2 (Cds2, Q99L43); Phosphatidate cytidylyltransferase 2 (Cds2, Q6NSU1); CDP-diacylglycerol--glycerol-3-phosphate 3-phosphatidyltransferase, mitochondrial (Pgs1, Q8BHF7); CDP-diacylglycerol--glycerol-3-phosphate 3-phosphatidyltransferase, mitochondrial (Pgs1, Q8R4R7); Phosphatidylglycerophosphatase and protein-tyrosine phosphatase 1 (Ptpmt1, Q66GT5); Phosphatidylglycerophosphatase and protein-tyrosine phosphatase 1 (Ptpmt1, Q9D622); Glycerol-3-phosphate acyltransferase; Cardiolipin synthase

Genes in the diagram:
Gpam, Crls1

Metabolites:
CDP-DG(14:0/20:5(5Z,8Z,11Z,14Z,17Z)); CDP-DG(18:0/22:5(4Z,7Z,10Z,13Z,16Z)); Coenzyme A; Cytidine monophosphate; Cytidine triphosphate; Dihydroxyacetone phosphate; Glycerol 3-phosphate; Heptadecanoyl-CoA; Hydrogen Ion; LysoPA(18:0/0:0); NAD; NADH; Osbondoyl-CoA; PA(18:0/22:5(4Z,7Z,10Z,13Z,16Z)); PG(16:0/16:0); PGP(18:0/22:5(4Z,7Z,10Z,13Z,16Z)); Phosphate; Pyrophosphate; Water

Description:
Cardiolipin (CL) is an important component of the inner mitochondrial membrane where it constitutes about 20% of the total lipid composition. It is essential for the optimal function of numerous enzymes that are involved in mitochondrial energy metabolism (Wikipedia). Cardiolipin biosynthesis occurs mainly in the mitochondria, but there also exists an alternative synthesis route for CDP-diacylglycerol that takes place in the endoplasmic reticulum. This second route may supplement this pathway. All membrane-localized enzymes are coloured dark green in the image. First, dihydroxyacetone phosphate (or glycerone phosphate) from glycolysis is used by the cytosolic enzyme glycerol-3-phosphate dehydrogenase [NAD(+)] to synthesize sn-glycerol 3-phosphate. Second, the mitochondrial outer membrane enzyme glycerol-3-phosphate acyltransferase esterifies an acyl-group to the sn-1 position of sn-glycerol 3-phosphate to form 1-acyl-sn-glycerol 3-phosphate (lysophosphatidic acid or LPA). Third, the enzyme 1-acyl-sn-glycerol-3-phosphate acyltransferase converts LPA into phosphatidic acid (PA or 1,2-diacyl-sn-glycerol 3-phosphate) by esterifying an acyl-group to the sn-2 position of the glycerol backbone. PA is then transferred to the inner mitochondrial membrane to continue cardiolipin synthesis. Fourth, magnesium-dependent phosphatidate cytidylyltransferase catalyzes the conversion of PA into CDP-diacylglycerol. Fifth, CDP-diacylglycerol--glycerol-3-phosphate 3-phosphatidyltransferase synthesizes phosphatidylglycerophosphate (PGP). Sixth, phosphatidylglycerophosphatase and protein-tyrosine phosphatase dephosphorylates PGP to form phosphatidylglycerol (PG). Last, cardiolipin synthase catalyzes the synthesis of cardiolipin by transferring a phosphatidyl group from a second CDP-diacylglycerol to PG. It requires a divalent metal cation cofactor.

References:
PMID 3027100, PMID 3755721, PMID 3015943, PMID 1721057, PMID 16682971, PMID 16141072